Path2Models BMID000000141924: Terpenoid backbone biosynthesis
Organism: Salmonella paratyphi C (strain RKS4594)
16 reactions and 23 genes.
The model assigns no subsystems; reactions are grouped by the KEGG pathway of their KEGG reaction, so a group may be only a fragment of its pathway. Arrows are two-way because the pipeline did not curate directions.

- CoA + acetoacetyl-CoA(4-) <=> 2 acetyl-CoA(4-) in the intracellular. Acetyl-CoA:acetyl-CoA C-acetyltransferase (EC 2.3.1.16, 2.3.1.9), encoded by SPC_3078.
- H(+) + pyruvate + D-glyceraldehyde 3-phosphate <=> CO(2) + 1-deoxy-D-xylulose 5-phosphate(2-) in the intracellular. 1-Deoxy-D-xylulose-5-phosphate pyruvate-lyase (carboxylating) (EC 2.2.1.7), encoded by SPC_0434 or MetaCyc_GH9O_3154_MONOMER.
- H(+) + NADPH + 1-deoxy-D-xylulose 5-phosphate(2-) <=> 2-C-methyl-D-erythritol 4-phosphate(2-) + NADP(+) in the intracellular. 1-Deoxy-D-xylulose-5-phosphate isomeroreductase (EC 1.1.1.267), encoded by SPC_0236 or MetaCyc_GH9O_281_MONOMER.
- H(+) + diphosphate(3-) + 4-CDP-2-C-methyl-D-erythritol(2-) <=> H(+) + 2-C-methyl-D-erythritol 4-phosphate(2-) + CTP(3-) in the intracellular. CTP: 2-C-Methyl-D-erythritol 4-phosphate cytidylyltransferase (EC 2.7.7.60), encoded by SPC_2973 or MetaCyc_GH9O_3635_MONOMER.
- Dimethylallyl diphosphate + H2O + NADP(+) <=> H(+) + NADPH + 1-hydroxy-2-methyl-2-(E)-butenyl 4-diphosphate in the intracellular. dimethyallyl diphosphate:NADP+ oxidoreductase (EC 1.17.1.2), encoded by SPC_0052 or MetaCyc_GH9O_58_MONOMER.
- H(+) + 2-C-methyl-D-erythritol 2,4-cyclic diphosphate(2-) + 2 reduced ferredoxin <=> 2 oxidized ferredoxin + H2O + 1-hydroxy-2-methyl-2-(E)-butenyl 4-diphosphate in the intracellular. (E)-4-hydroxy-3-methylbut-2-en-1-yl-diphosphate:oxidized ferredoxin oxidoreductase (hydrating) (EC 1.17.7.1), encoded by SPC_1131 or MetaCyc_GH9O_415_MONOMER.
- Dimethylallyl diphosphate + H2O + NAD(+) <=> H(+) + NADH(2-) + 1-hydroxy-2-methyl-2-(E)-butenyl 4-diphosphate in the intracellular. R08210 (EC 1.17.1.2), encoded by SPC_0052.
- H2O + NADP(+) + Isopentenyl diphosphate <=> H(+) + NADPH + 1-hydroxy-2-methyl-2-(E)-butenyl 4-diphosphate in the intracellular. isopentenyl-diphosphate:NAD(P)+ oxidoreductase (EC 1.17.1.2), encoded by SPC_0052 or MetaCyc_GH9O_58_MONOMER.
- H2O + NAD(+) + Isopentenyl diphosphate <=> H(+) + NADH(2-) + 1-hydroxy-2-methyl-2-(E)-butenyl 4-diphosphate in the intracellular. isopentenyl-diphosphate:NAD+ oxidoreductase (EC 1.17.1.2), encoded by SPC_0052.
- H(+) + 4-CDP-2-C-methyl-D-erythritol 2-phosphate + ADP <=> 4-CDP-2-C-methyl-D-erythritol(2-) + ATP in the intracellular. ATP:4-(Cytidine 5'-diphospho)-2-C-methyl-D-erythritol 2-phosphotransferase (EC 2.7.1.148), encoded by SPC_1953 or MetaCyc_GH9O_1447_MONOMER.
- 4-CDP-2-C-methyl-D-erythritol 2-phosphate <=> 2-C-methyl-D-erythritol 2,4-cyclic diphosphate(2-) + CMP in the intracellular. 2-Phospho-4-(cytidine 5'-diphospho)-2-C-methyl-D-erythritol CMP-lyase (cyclizing) (EC 4.6.1.12), encoded by SPC_2972 or MetaCyc_GH9O_3634_MONOMER.
- Dimethylallyl diphosphate <=> Isopentenyl diphosphate in the intracellular. Isopentenyl-diphosphate delta3-delta2-isomerase (EC 5.3.3.2), encoded by SPC_3098 or MetaCyc_GH9O_3776_MONOMER.
- Dimethylallyl diphosphate + Isopentenyl diphosphate <=> Geranyl diphosphate + diphosphate(3-) in the intracellular. GPPSYN-RXN (EC 2.5.1.1, 2.5.1.10, 2.5.1.29), encoded by SPC_0435 or MetaCyc_GH9O_3153_MONOMER.
- Geranyl diphosphate + Isopentenyl diphosphate <=> diphosphate(3-) + Farnesyl diphosphate in the intracellular. Geranyl-diphosphate:isopentenyl-diphosphate geranyltrans-transferase (EC 2.5.1.1, 2.5.1.10, 2.5.1.29), encoded by SPC_0435 or MetaCyc_GH9O_3153_MONOMER.
- Farnesyl diphosphate + 8 Isopentenyl diphosphate <=> 8 diphosphate(3-) + Undecaprenyl diphosphate in the intracellular. (2E,6E)-farnesyl-diphosphate:isopentenyl-diphosphate cistransferase (adding 8 isopentenyl units) (EC 2.5.1.31), encoded by SPC_0237 or MetaCyc_GH9O_283_MONOMER.
- Farnesyl diphosphate + 5 Isopentenyl diphosphate <=> 5 diphosphate(3-) + all-trans-Octaprenyl diphosphate in the intracellular. (2E,6E)-farnesyl-diphosphate:isopentenyl-diphosphate farnesyltranstransferase (adding 5 isopentenyl units) (EC 2.5.1.90), encoded by SPC_3375 or MetaCyc_GH9O_4112_MONOMER.

Genes: SPC_3078, SPC_0434, MetaCyc_GH9O_3154_MONOMER, SPC_0236, MetaCyc_GH9O_281_MONOMER, SPC_2973, MetaCyc_GH9O_3635_MONOMER, SPC_1953, MetaCyc_GH9O_1447_MONOMER, SPC_2972, MetaCyc_GH9O_3634_MONOMER, SPC_1131, MetaCyc_GH9O_415_MONOMER, SPC_0052, MetaCyc_GH9O_58_MONOMER, SPC_3098, MetaCyc_GH9O_3776_MONOMER, SPC_0435, MetaCyc_GH9O_3153_MONOMER, SPC_0237, MetaCyc_GH9O_283_MONOMER, SPC_3375, MetaCyc_GH9O_4112_MONOMER